A KEGG organism pathway
Organism: Nibricoccus aquaticus HZ-65 (Prokaryotes > Bacteria > Verrucomicrobiota > Nibricoccus) (part 1 of 6)
Genes are placed on KEGG's reference pathway by orthology. The organism may not use every step.

## Reaction sequence 1
Step 1: Acetyl-[acyl-carrier protein] + Malonyl-[acyl-carrier protein] <=> Acetoacetyl-[acp]. Acetyl-[acyl-carrier protein] + Malonyl-[acyl-carrier protein] <=> Acetoacetyl-[acp] + CO2 + Acyl-carrier protein (R04355, EC 2.3.1.179, 2.3.1.41). Catalysed by 3-oxoacyl-[acyl-carrier-protein] synthase I: CMV30_10750, CMV30_10800, CMV30_13660; 3-oxoacyl-[acyl-carrier-protein] synthase II: CMV30_00935, fabF (CMV30_16395), CMV30_17835.
Step 2: Acetoacetyl-[acp] <=> (3R)-3-Hydroxybutanoyl-[acyl-carrier protein]. (3R)-3-Hydroxybutanoyl-[acyl-carrier protein] + NADP+ <=> Acetoacetyl-[acp] + NADPH + H+ (R04533, EC 1.1.1.100). Catalysed by 3-oxoacyl-[acyl-carrier protein] reductase: CMV30_01030, CMV30_01250, fabG (CMV30_16385), CMV30_17830.
Step 3: (3R)-3-Hydroxybutanoyl-[acyl-carrier protein] <=> But-2-enoyl-[acyl-carrier protein]. (3R)-3-Hydroxybutanoyl-[acyl-carrier protein] <=> But-2-enoyl-[acyl-carrier protein] + H2O (R04428, EC 4.2.1.59). Catalysed by 3-hydroxyacyl-[acyl-carrier-protein] dehydratase: CMV30_00910; UDP-3-O-[3-hydroxymyristoyl] N-acetylglucosamine deacetylase / 3-hydroxyacyl-[acyl-carrier-protein] dehydratase: CMV30_12330.
Step 4: But-2-enoyl-[acyl-carrier protein] <=> Butyryl-[acp]. Butyryl-[acp] + NAD+ <=> But-2-enoyl-[acyl-carrier protein] + NADH + H+ (R04429, EC 1.3.1.9). Catalysed by enoyl-[acyl-carrier protein] reductase I: CMV30_00905; enoyl-[acyl-carrier protein] reductase / trans-2-enoyl-CoA reductase (NAD+): CMV30_15980. Alternatively: Butyryl-[acp] + NADP+ <=> But-2-enoyl-[acyl-carrier protein] + NADPH + H+ (R04430, EC 1.3.1.10). Catalysed by enoyl-[acyl-carrier protein] reductase I: CMV30_00905.
Step 5: Butyryl-[acp] + Malonyl-[acyl-carrier protein] <=> 3-Oxohexanoyl-[acp]. Butyryl-[acp] + Malonyl-[acyl-carrier protein] <=> 3-Oxohexanoyl-[acp] + CO2 + Acyl-carrier protein (R04952, EC 2.3.1.179, 2.3.1.41). Catalysed by 3-oxoacyl-[acyl-carrier-protein] synthase I: CMV30_10750, CMV30_10800, CMV30_13660; 3-oxoacyl-[acyl-carrier-protein] synthase II: CMV30_00935, fabF, CMV30_17835.
Step 6: 3-Oxohexanoyl-[acp] <=> (3R)-3-Hydroxyhexanoyl-[acyl-carrier protein]. (3R)-3-Hydroxyhexanoyl-[acyl-carrier protein] + NADP+ <=> 3-Oxohexanoyl-[acp] + NADPH + H+ (R04953, EC 1.1.1.100). Catalysed by 3-oxoacyl-[acyl-carrier protein] reductase: CMV30_01030, CMV30_01250, fabG, CMV30_17830.
Step 7: (3R)-3-Hydroxyhexanoyl-[acyl-carrier protein] <=> trans-Hex-2-enoyl-[acp]. (3R)-3-Hydroxyhexanoyl-[acyl-carrier protein] <=> trans-Hex-2-enoyl-[acp] + H2O (R04954, EC 4.2.1.59). Catalysed by 3-hydroxyacyl-[acyl-carrier-protein] dehydratase: CMV30_00910; UDP-3-O-[3-hydroxymyristoyl] N-acetylglucosamine deacetylase / 3-hydroxyacyl-[acyl-carrier-protein] dehydratase: CMV30_12330.
Step 8: trans-Hex-2-enoyl-[acp] <=> Hexanoyl-[acp]. Hexanoyl-[acp] + NAD+ <=> trans-Hex-2-enoyl-[acp] + NADH + H+ (R04955, EC 1.3.1.9). Catalysed by enoyl-[acyl-carrier protein] reductase I: CMV30_00905; enoyl-[acyl-carrier protein] reductase / trans-2-enoyl-CoA reductase (NAD+): CMV30_15980. Alternatively: Hexanoyl-[acp] + NADP+ <=> trans-Hex-2-enoyl-[acp] + NADPH + H+ (R04956, EC 1.3.1.10). Catalysed by enoyl-[acyl-carrier protein] reductase I: CMV30_00905.
Step 9: Hexanoyl-[acp] + Malonyl-[acyl-carrier protein] <=> 3-Oxooctanoyl-[acp]. Hexanoyl-[acp] + Malonyl-[acyl-carrier protein] <=> 3-Oxooctanoyl-[acp] + CO2 + Acyl-carrier protein (R04957, EC 2.3.1.179, 2.3.1.41). Catalysed by 3-oxoacyl-[acyl-carrier-protein] synthase I: CMV30_10750, CMV30_10800, CMV30_13660; 3-oxoacyl-[acyl-carrier-protein] synthase II: CMV30_00935, fabF, CMV30_17835.
Step 10: 3-Oxooctanoyl-[acp] <=> (3R)-3-Hydroxyoctanoyl-[acyl-carrier protein]. (3R)-3-Hydroxyoctanoyl-[acyl-carrier protein] + NADP+ <=> 3-Oxooctanoyl-[acp] + NADPH + H+ (R04536, EC 1.1.1.100). Catalysed by 3-oxoacyl-[acyl-carrier protein] reductase: CMV30_01030, CMV30_01250, fabG, CMV30_17830.
Step 11: (3R)-3-Hydroxyoctanoyl-[acyl-carrier protein] <=> trans-Oct-2-enoyl-[acp]. (3R)-3-Hydroxyoctanoyl-[acyl-carrier protein] <=> trans-Oct-2-enoyl-[acp] + H2O (R04537, EC 4.2.1.59). Catalysed by 3-hydroxyacyl-[acyl-carrier-protein] dehydratase: CMV30_00910; UDP-3-O-[3-hydroxymyristoyl] N-acetylglucosamine deacetylase / 3-hydroxyacyl-[acyl-carrier-protein] dehydratase: CMV30_12330.
Step 12: trans-Oct-2-enoyl-[acp] <=> Octanoyl-[acp]. Octanoyl-[acp] + NAD+ <=> trans-Oct-2-enoyl-[acp] + NADH + H+ (R04958, EC 1.3.1.9). Catalysed by enoyl-[acyl-carrier protein] reductase I: CMV30_00905; enoyl-[acyl-carrier protein] reductase / trans-2-enoyl-CoA reductase (NAD+): CMV30_15980. Alternatively: Octanoyl-[acp] + NADP+ <=> trans-Oct-2-enoyl-[acp] + NADPH + H+ (R04959, EC 1.3.1.10). Catalysed by enoyl-[acyl-carrier protein] reductase I: CMV30_00905.
Step 13: Octanoyl-[acp] + Malonyl-[acyl-carrier protein] <=> 3-Oxodecanoyl-[acp]. Octanoyl-[acp] + Malonyl-[acyl-carrier protein] <=> 3-Oxodecanoyl-[acp] + CO2 + Acyl-carrier protein (R04960, EC 2.3.1.179, 2.3.1.41). Catalysed by 3-oxoacyl-[acyl-carrier-protein] synthase I: CMV30_10750, CMV30_10800, CMV30_13660; 3-oxoacyl-[acyl-carrier-protein] synthase II: CMV30_00935, fabF, CMV30_17835.
Step 14: 3-Oxodecanoyl-[acp] <=> (3R)-3-Hydroxydecanoyl-[acyl-carrier protein]. (3R)-3-Hydroxydecanoyl-[acyl-carrier protein] + NADP+ <=> 3-Oxodecanoyl-[acp] + NADPH (R04534, EC 1.1.1.100). Catalysed by 3-oxoacyl-[acyl-carrier protein] reductase: CMV30_01030, CMV30_01250, fabG, CMV30_17830.
Step 15: (3R)-3-Hydroxydecanoyl-[acyl-carrier protein] <=> trans-Dec-2-enoyl-[acp]. (3R)-3-Hydroxydecanoyl-[acyl-carrier protein] <=> trans-Dec-2-enoyl-[acp] + H2O (R04535, EC 4.2.1.59). Catalysed by 3-hydroxyacyl-[acyl-carrier-protein] dehydratase: CMV30_00910; UDP-3-O-[3-hydroxymyristoyl] N-acetylglucosamine deacetylase / 3-hydroxyacyl-[acyl-carrier-protein] dehydratase: CMV30_12330.
Step 16: trans-Dec-2-enoyl-[acp] <=> Decanoyl-[acp]. Decanoyl-[acp] + NAD+ <=> trans-Dec-2-enoyl-[acp] + NADH + H+ (R04961, EC 1.3.1.9). Catalysed by enoyl-[acyl-carrier protein] reductase I: CMV30_00905; enoyl-[acyl-carrier protein] reductase / trans-2-enoyl-CoA reductase (NAD+): CMV30_15980. Alternatively: Decanoyl-[acp] + NADP+ <=> trans-Dec-2-enoyl-[acp] + NADPH + H+ (R04962, EC 1.3.1.10). Catalysed by enoyl-[acyl-carrier protein] reductase I: CMV30_00905.
Step 17: Decanoyl-[acp] + Malonyl-[acyl-carrier protein] <=> 3-Oxododecanoyl-[acp]. Decanoyl-[acp] + Malonyl-[acyl-carrier protein] <=> 3-Oxododecanoyl-[acp] + CO2 + Acyl-carrier protein (R04963, EC 2.3.1.179, 2.3.1.41). Catalysed by 3-oxoacyl-[acyl-carrier-protein] synthase I: CMV30_10750, CMV30_10800, CMV30_13660; 3-oxoacyl-[acyl-carrier-protein] synthase II: CMV30_00935, fabF, CMV30_17835.
Step 18: 3-Oxododecanoyl-[acp] <=> (3R)-3-Hydroxydodecanoyl-[acyl-carrier protein]. (3R)-3-Hydroxydodecanoyl-[acyl-carrier protein] + NADP+ <=> 3-Oxododecanoyl-[acp] + NADPH + H+ (R04964, EC 1.1.1.100). Catalysed by 3-oxoacyl-[acyl-carrier protein] reductase: CMV30_01030, CMV30_01250, fabG, CMV30_17830.
Step 19: (3R)-3-Hydroxydodecanoyl-[acyl-carrier protein] <=> trans-Dodec-2-enoyl-[acp]. (3R)-3-Hydroxydodecanoyl-[acyl-carrier protein] <=> trans-Dodec-2-enoyl-[acp] + H2O (R04965, EC 4.2.1.59). Catalysed by 3-hydroxyacyl-[acyl-carrier-protein] dehydratase: CMV30_00910; UDP-3-O-[3-hydroxymyristoyl] N-acetylglucosamine deacetylase / 3-hydroxyacyl-[acyl-carrier-protein] dehydratase: CMV30_12330.
Step 20: trans-Dodec-2-enoyl-[acp] <=> Dodecanoyl-[acyl-carrier protein]. Dodecanoyl-[acyl-carrier protein] + NAD+ <=> trans-Dodec-2-enoyl-[acp] + NADH + H+ (R04724, EC 1.3.1.9). Catalysed by enoyl-[acyl-carrier protein] reductase I: CMV30_00905; enoyl-[acyl-carrier protein] reductase / trans-2-enoyl-CoA reductase (NAD+): CMV30_15980. Alternatively: Dodecanoyl-[acyl-carrier protein] + NADP+ <=> trans-Dodec-2-enoyl-[acp] + NADPH + H+ (R04725, EC 1.3.1.10). Catalysed by enoyl-[acyl-carrier protein] reductase I: CMV30_00905.
Step 21: Dodecanoyl-[acyl-carrier protein] + Malonyl-[acyl-carrier protein] <=> 3-Oxotetradecanoyl-[acp]. Dodecanoyl-[acyl-carrier protein] + Malonyl-[acyl-carrier protein] <=> 3-Oxotetradecanoyl-[acp] + CO2 + Acyl-carrier protein (R04726, EC 2.3.1.179, 2.3.1.41). Catalysed by 3-oxoacyl-[acyl-carrier-protein] synthase I: CMV30_10750, CMV30_10800, CMV30_13660; 3-oxoacyl-[acyl-carrier-protein] synthase II: CMV30_00935, fabF, CMV30_17835.
Step 22: 3-Oxotetradecanoyl-[acp] <=> (3R)-3-Hydroxytetradecanoyl-[acyl-carrier protein]. (3R)-3-Hydroxytetradecanoyl-[acyl-carrier protein] + NADP+ <=> 3-Oxotetradecanoyl-[acp] + NADPH + H+ (R04566, EC 1.1.1.100). Catalysed by 3-oxoacyl-[acyl-carrier protein] reductase: CMV30_01030, CMV30_01250, fabG, CMV30_17830.
Step 23: (3R)-3-Hydroxytetradecanoyl-[acyl-carrier protein] <=> trans-Tetradec-2-enoyl-[acp]. (3R)-3-Hydroxytetradecanoyl-[acyl-carrier protein] <=> trans-Tetradec-2-enoyl-[acp] + H2O (R04568, EC 4.2.1.59). Catalysed by 3-hydroxyacyl-[acyl-carrier-protein] dehydratase: CMV30_00910; UDP-3-O-[3-hydroxymyristoyl] N-acetylglucosamine deacetylase / 3-hydroxyacyl-[acyl-carrier-protein] dehydratase: CMV30_12330.
Step 24: trans-Tetradec-2-enoyl-[acp] <=> Tetradecanoyl-[acp]. Tetradecanoyl-[acp] + NAD+ <=> trans-Tetradec-2-enoyl-[acp] + NADH + H+ (R04966, EC 1.3.1.9). Catalysed by enoyl-[acyl-carrier protein] reductase I: CMV30_00905; enoyl-[acyl-carrier protein] reductase / trans-2-enoyl-CoA reductase (NAD+): CMV30_15980. Alternatively: Tetradecanoyl-[acp] + NADP+ <=> trans-Tetradec-2-enoyl-[acp] + NADPH + H+ (R04967, EC 1.3.1.10). Catalysed by enoyl-[acyl-carrier protein] reductase I: CMV30_00905.
Step 25: Tetradecanoyl-[acp] + Malonyl-[acyl-carrier protein] <=> 3-Oxohexadecanoyl-[acp]. Tetradecanoyl-[acp] + Malonyl-[acyl-carrier protein] <=> 3-Oxohexadecanoyl-[acp] + CO2 + Acyl-carrier protein (R04968, EC 2.3.1.179, 2.3.1.41). Catalysed by 3-oxoacyl-[acyl-carrier-protein] synthase I: CMV30_10750, CMV30_10800, CMV30_13660; 3-oxoacyl-[acyl-carrier-protein] synthase II: CMV30_00935, fabF, CMV30_17835.
Step 26: 3-Oxohexadecanoyl-[acp] <=> (3R)-3-Hydroxypalmitoyl-[acyl-carrier protein]. (3R)-3-Hydroxypalmitoyl-[acyl-carrier protein] + NADP+ <=> 3-Oxohexadecanoyl-[acp] + NADPH + H+ (R04543, EC 1.1.1.100). Catalysed by 3-oxoacyl-[acyl-carrier protein] reductase: CMV30_01030, CMV30_01250, fabG, CMV30_17830.
Step 27: (3R)-3-Hydroxypalmitoyl-[acyl-carrier protein] <=> trans-Hexadec-2-enoyl-[acp]. (3R)-3-Hydroxypalmitoyl-[acyl-carrier protein] <=> trans-Hexadec-2-enoyl-[acp] + H2O (R04544, EC 4.2.1.59). Catalysed by 3-hydroxyacyl-[acyl-carrier-protein] dehydratase: CMV30_00910; UDP-3-O-[3-hydroxymyristoyl] N-acetylglucosamine deacetylase / 3-hydroxyacyl-[acyl-carrier-protein] dehydratase: CMV30_12330.
Step 28: trans-Hexadec-2-enoyl-[acp] <=> Hexadecanoyl-[acp]. Hexadecanoyl-[acp] + NAD+ <=> trans-Hexadec-2-enoyl-[acp] + NADH + H+ (R04969, EC 1.3.1.9). Catalysed by enoyl-[acyl-carrier protein] reductase I: CMV30_00905; enoyl-[acyl-carrier protein] reductase / trans-2-enoyl-CoA reductase (NAD+): CMV30_15980. Alternatively: Hexadecanoyl-[acp] + NADP+ <=> trans-Hexadec-2-enoyl-[acp] + NADPH + H+ (R04970, EC 1.3.1.10). Catalysed by enoyl-[acyl-carrier protein] reductase I: CMV30_00905.

## Reaction sequence 2
Step 1: Acetyl-CoA + Oxaloacetate <=> Citrate. Citrate + CoA <=> Acetyl-CoA + H2O + Oxaloacetate (R00351, EC 2.3.3.1). Catalysed by citrate synthase: gltA (CMV30_07650).
Step 2: Citrate <=> Isocitrate. Citrate <=> cis-Aconitate + H2O (R01325, EC 4.2.1.3). Catalysed by aconitate hydratase: acnA (CMV30_03475). Then: Isocitrate <=> cis-Aconitate + H2O (R01900, EC 4.2.1.3). Catalysed by aconitate hydratase: acnA. Alternatively: Citrate <=> Isocitrate (R01324, EC 4.2.1.3). Catalysed by aconitate hydratase: acnA.
Step 3: Isocitrate <=> 2-Oxoglutarate. Isocitrate + NADP+ <=> Oxalosuccinate + NADPH + H+ (R01899, EC 1.1.1.42). Catalysed by isocitrate dehydrogenase: CMV30_17490. Then: Oxalosuccinate <=> 2-Oxoglutarate + CO2 (R00268, EC 1.1.1.42). Catalysed by isocitrate dehydrogenase: CMV30_17490. Alternatively: Isocitrate + NADP+ <=> 2-Oxoglutarate + CO2 + NADPH + H+ (R00267, EC 1.1.1.42). Catalysed by isocitrate dehydrogenase: CMV30_17490.
Step 4: 2-Oxoglutarate + Enzyme N6-(lipoyl)lysine => [Dihydrolipoyllysine-residue succinyltransferase] S-succinyldihydrolipoyllysine. 2-Oxoglutarate + Thiamin diphosphate <=> 3-Carboxy-1-hydroxypropyl-ThPP + CO2 (R00621, EC 1.2.4.2). Catalysed by 2-oxoglutarate dehydrogenase E1 component: CMV30_01950. Then: 3-Carboxy-1-hydroxypropyl-ThPP + Enzyme N6-(lipoyl)lysine <=> [Dihydrolipoyllysine-residue succinyltransferase] S-succinyldihydrolipoyllysine + Thiamin diphosphate (R03316, EC 1.2.4.2). Catalysed by 2-oxoglutarate dehydrogenase E1 component: CMV30_01950. Alternatively: 2-Oxoglutarate + Enzyme N6-(lipoyl)lysine <=> [Dihydrolipoyllysine-residue succinyltransferase] S-succinyldihydrolipoyllysine + CO2 (R01700, EC 1.2.4.2). Catalysed by 2-oxoglutarate dehydrogenase E1 component: CMV30_01950.
Step 5: [Dihydrolipoyllysine-residue succinyltransferase] S-succinyldihydrolipoyllysine => Succinyl-CoA + Enzyme N6-(dihydrolipoyl)lysine. Succinyl-CoA + Enzyme N6-(dihydrolipoyl)lysine <=> CoA + [Dihydrolipoyllysine-residue succinyltransferase] S-succinyldihydrolipoyllysine (R02570, EC 2.3.1.61). Catalysed by 2-oxoglutarate dehydrogenase E2 component (dihydrolipoamide succinyltransferase): CMV30_01955.
Step 6: Enzyme N6-(dihydrolipoyl)lysine <=> Enzyme N6-(lipoyl)lysine. Enzyme N6-(dihydrolipoyl)lysine + NAD+ <=> Enzyme N6-(lipoyl)lysine + NADH + H+ (R07618, EC 1.8.1.4). Catalysed by dihydrolipoyl dehydrogenase: lpdA (CMV30_01960), lpdA (CMV30_17065).
Step 7: Succinyl-CoA <=> Succinate. ATP + Succinate + CoA <=> ADP + Orthophosphate + Succinyl-CoA (R00405, EC 6.2.1.5). Catalysed by succinyl-CoA synthetase alpha subunit: CMV30_14545; succinyl-CoA synthetase beta subunit: CMV30_14550.
Step 8: Succinate <=> Fumarate. Quinone + Succinate <=> Hydroquinone + Fumarate (R02164, EC 1.3.5.1). Catalysed by succinate dehydrogenase flavoprotein subunit: sdhA (CMV30_06445); succinate dehydrogenase iron-sulfur subunit: CMV30_06455; succinate dehydrogenase cytochrome b subunit: CMV30_06440.
Step 9: Fumarate <=> (S)-Malate. (S)-Malate <=> Fumarate + H2O (R01082, EC 4.2.1.2). Catalysed by fumarate hydratase, class I: CMV30_13990; fumarate hydratase, class II: aspA (CMV30_05260).
Step 10: (S)-Malate <=> Oxaloacetate. (S)-Malate + NAD+ <=> Oxaloacetate + NADH + H+ (R00342, EC 1.1.1.37). Catalysed by malate dehydrogenase: CMV30_10350. Alternatively: (S)-Malate + Quinone <=> Oxaloacetate + Hydroquinone (R00361, EC 1.1.5.4). Catalysed by malate dehydrogenase (quinone): mqo (CMV30_07770).

## Reaction sequence 3
Step 1: beta-D-Glucose 6-phosphate <=> D-Glucono-1,5-lactone 6-phosphate. beta-D-Glucose 6-phosphate + NADP+ <=> D-Glucono-1,5-lactone 6-phosphate + NADPH + H+ (R02736, EC 1.1.1.363, 1.1.1.49). Catalysed by glucose-6-phosphate 1-dehydrogenase: zwf (CMV30_01060). Alternatively: beta-D-Glucose 6-phosphate + NAD+ <=> D-Glucono-1,5-lactone 6-phosphate + NADH + H+ (R10907, EC 1.1.1.363). Catalysed by glucose-6-phosphate 1-dehydrogenase: zwf.
Step 2: D-Glucono-1,5-lactone 6-phosphate <=> 6-Phospho-D-gluconate. D-Glucono-1,5-lactone 6-phosphate + H2O <=> 6-Phospho-D-gluconate (R02035, EC 3.1.1.31). Catalysed by 6-phosphogluconolactonase: CMV30_05755.
Step 3: 6-Phospho-D-gluconate <=> D-Ribulose 5-phosphate. 6-Phospho-D-gluconate + NADP+ <=> D-Ribulose 5-phosphate + CO2 + NADPH + H+ (R01528, EC 1.1.1.44). Catalysed by 6-phosphogluconate dehydrogenase: CMV30_07045. Alternatively: 6-Phospho-D-gluconate + NAD+ <=> D-Ribulose 5-phosphate + CO2 + NADH + H+ (R10221, EC 1.1.1.343). Catalysed by 6-phosphogluconate dehydrogenase: CMV30_07045.
Step 4: D-Ribulose 5-phosphate <=> D-Xylulose 5-phosphate (R01529, EC 5.1.3.1). Catalysed by ribulose-phosphate 3-epimerase: rpe (CMV30_02465), CMV30_12625.
Step 5: From the product of step 3: D-Ribulose 5-phosphate <=> D-Ribose 5-phosphate. D-Ribose 5-phosphate <=> D-Ribulose 5-phosphate (R01056, EC 5.3.1.6). Catalysed by ribose 5-phosphate isomerase B: rpiB (CMV30_01545).
Step 6: D-Ribose 5-phosphate + D-Xylulose 5-phosphate <=> Sedoheptulose 7-phosphate + D-Glyceraldehyde 3-phosphate. Sedoheptulose 7-phosphate + D-Glyceraldehyde 3-phosphate <=> D-Ribose 5-phosphate + D-Xylulose 5-phosphate (R01641, EC 2.2.1.1). Catalysed by transketolase: CMV30_04820, CMV30_04825, tkt (CMV30_14860).
Step 7: Sedoheptulose 7-phosphate + D-Glyceraldehyde 3-phosphate <=> D-Erythrose 4-phosphate + D-Fructose 6-phosphate (R08575, EC 2.2.1.2). Catalysed by transaldolase: tal (CMV30_08805).
Step 8: D-Erythrose 4-phosphate + D-Xylulose 5-phosphate <=> D-Fructose 6-phosphate + D-Glyceraldehyde 3-phosphate. D-Fructose 6-phosphate + D-Glyceraldehyde 3-phosphate <=> D-Erythrose 4-phosphate + D-Xylulose 5-phosphate (R01067, EC 2.2.1.1). Catalysed by transketolase: CMV30_04820, CMV30_04825, tkt.
Step 9: D-Fructose 6-phosphate <=> alpha-D-Glucose 6-phosphate. alpha-D-Glucose 6-phosphate <=> D-Fructose 6-phosphate (R13199, EC 5.3.1.9). Catalysed by glucose-6-phosphate isomerase: pgi (CMV30_01840).
Step 10: alpha-D-Glucose 6-phosphate <=> beta-D-Glucose 6-phosphate (R02739, EC 5.3.1.9). Catalysed by glucose-6-phosphate isomerase: pgi.

## Reaction sequence 4
Step 1: Pyruvate <=> (S)-2-Acetolactate. (S)-2-Acetolactate + CO2 <=> 2 Pyruvate (R00226, EC 2.2.1.6). Catalysed by acetolactate synthase I/II/III large subunit: ilvB (CMV30_14325); acetolactate synthase I/III small subunit: CMV30_00545, CMV30_09765.
Step 2: (S)-2-Acetolactate <=> 3-Hydroxy-3-methyl-2-oxobutanoic acid (R05071, EC 1.1.1.86). Catalysed by ketol-acid reductoisomerase: CMV30_00540.
Step 3: 3-Hydroxy-3-methyl-2-oxobutanoic acid => (R)-2,3-Dihydroxy-3-methylbutanoate. (R)-2,3-Dihydroxy-3-methylbutanoate + NADP+ <=> 3-Hydroxy-3-methyl-2-oxobutanoic acid + NADPH + H+ (R04440, EC 1.1.1.86). Catalysed by ketol-acid reductoisomerase: CMV30_00540.
  Alternative to steps 2-3: (S)-2-Acetolactate => (R)-2,3-Dihydroxy-3-methylbutanoate. (R)-2,3-Dihydroxy-3-methylbutanoate + NADP+ <=> (S)-2-Acetolactate + NADPH + H+ (R04439, EC 1.1.1.86). Catalysed by ketol-acid reductoisomerase: CMV30_00540.
Step 4: (R)-2,3-Dihydroxy-3-methylbutanoate <=> 3-Methyl-2-oxobutanoic acid. (R)-2,3-Dihydroxy-3-methylbutanoate <=> 3-Methyl-2-oxobutanoic acid + H2O (R04441, EC 4.2.1.9). Catalysed by dihydroxy-acid dehydratase: ilvD (CMV30_01830).
Step 5: 3-Methyl-2-oxobutanoic acid <=> L-Valine. L-Valine + 2-Oxoglutarate <=> 3-Methyl-2-oxobutanoic acid + L-Glutamate (R01214, EC 2.6.1.42). Catalysed by branched-chain amino acid aminotransferase: ilvE (CMV30_16000).
Step 6: New starting compound: 2-Oxobutanoate <=> (S)-2-Aceto-2-hydroxybutanoate. Pyruvate + 2-Oxobutanoate <=> (S)-2-Aceto-2-hydroxybutanoate + CO2 (R08648, EC 2.2.1.6). Catalysed by acetolactate synthase I/II/III large subunit: ilvB; acetolactate synthase I/III small subunit: CMV30_00545, CMV30_09765.
Step 7: (S)-2-Aceto-2-hydroxybutanoate <=> (R)-3-Hydroxy-3-methyl-2-oxopentanoate (R05069, EC 1.1.1.86). Catalysed by ketol-acid reductoisomerase: CMV30_00540.
Step 8: (R)-3-Hydroxy-3-methyl-2-oxopentanoate => (R)-2,3-Dihydroxy-3-methylpentanoate. (R)-2,3-Dihydroxy-3-methylpentanoate + NADP+ <=> (R)-3-Hydroxy-3-methyl-2-oxopentanoate + NADPH + H+ (R05068, EC 1.1.1.86). Catalysed by ketol-acid reductoisomerase: CMV30_00540.
Step 9: (R)-2,3-Dihydroxy-3-methylpentanoate <=> (S)-3-Methyl-2-oxopentanoic acid. (R)-2,3-Dihydroxy-3-methylpentanoate <=> (S)-3-Methyl-2-oxopentanoic acid + H2O (R05070, EC 4.2.1.9). Catalysed by dihydroxy-acid dehydratase: ilvD.
Step 10: (S)-3-Methyl-2-oxopentanoic acid <=> L-Isoleucine. L-Isoleucine + 2-Oxoglutarate <=> (S)-3-Methyl-2-oxopentanoic acid + L-Glutamate (R02199, EC 2.6.1.42). Catalysed by branched-chain amino acid aminotransferase: ilvE.

## Reaction sequence 5
Step 1: 5-Phospho-alpha-D-ribose 1-diphosphate + L-Glutamine <=> 5-Phosphoribosylamine. 5-Phosphoribosylamine + Diphosphate + L-Glutamate <=> L-Glutamine + 5-Phospho-alpha-D-ribose 1-diphosphate + H2O (R01072, EC 2.4.2.14). Catalysed by amidophosphoribosyltransferase: CMV30_18355.
Step 2: 5-Phosphoribosylamine <=> 5'-Phosphoribosylglycinamide. ATP + 5-Phosphoribosylamine + Glycine <=> ADP + Orthophosphate + 5'-Phosphoribosylglycinamide (R04144, EC 6.3.4.13). Catalysed by phosphoribosylamine---glycine ligase: CMV30_04015.
Step 3: 5'-Phosphoribosylglycinamide <=> 5'-Phosphoribosyl-N-formylglycinamide. 10-Formyltetrahydrofolate + 5'-Phosphoribosylglycinamide <=> Tetrahydrofolate + 5'-Phosphoribosyl-N-formylglycinamide (R04325, EC 2.1.2.2). Catalysed by phosphoribosylglycinamide formyltransferase 1: CMV30_10025.
Step 4: 5'-Phosphoribosyl-N-formylglycinamide <=> 2-(Formamido)-N1-(5'-phosphoribosyl)acetamidine. ATP + 5'-Phosphoribosyl-N-formylglycinamide + L-Glutamine + H2O <=> ADP + Orthophosphate + 2-(Formamido)-N1-(5'-phosphoribosyl)acetamidine + L-Glutamate (R04463, EC 6.3.5.3). Catalysed by phosphoribosylformylglycinamidine synthase: CMV30_17990.
Step 5: 2-(Formamido)-N1-(5'-phosphoribosyl)acetamidine <=> Aminoimidazole ribotide. ATP + 2-(Formamido)-N1-(5'-phosphoribosyl)acetamidine <=> ADP + Orthophosphate + Aminoimidazole ribotide (R04208, EC 6.3.3.1). Catalysed by phosphoribosylformylglycinamidine cyclo-ligase: CMV30_18350.
Step 6: Aminoimidazole ribotide <=> 5-Carboxyamino-1-(5-phospho-D-ribosyl)imidazole. ATP + Aminoimidazole ribotide + HCO3- <=> ADP + Orthophosphate + 5-Carboxyamino-1-(5-phospho-D-ribosyl)imidazole (R07404, EC 6.3.4.18). Catalysed by 5-(carboxyamino)imidazole ribonucleotide synthase: CMV30_07225.
Step 7: 5-Carboxyamino-1-(5-phospho-D-ribosyl)imidazole <=> 1-(5-Phospho-D-ribosyl)-5-amino-4-imidazolecarboxylate (R07405, EC 5.4.99.18). Catalysed by 5-(carboxyamino)imidazole ribonucleotide mutase: purE (CMV30_07230).
Step 8: 1-(5-Phospho-D-ribosyl)-5-amino-4-imidazolecarboxylate <=> 1-(5'-Phosphoribosyl)-5-amino-4-(N-succinocarboxamide)-imidazole. ATP + 1-(5-Phospho-D-ribosyl)-5-amino-4-imidazolecarboxylate + L-Aspartate <=> ADP + Orthophosphate + 1-(5'-Phosphoribosyl)-5-amino-4-(N-succinocarboxamide)-imidazole (R04591, EC 6.3.2.6). Catalysed by phosphoribosylaminoimidazole-succinocarboxamide synthase: CMV30_07290.
Step 9: 1-(5'-Phosphoribosyl)-5-amino-4-(N-succinocarboxamide)-imidazole <=> 1-(5'-Phosphoribosyl)-5-amino-4-imidazolecarboxamide. 1-(5'-Phosphoribosyl)-5-amino-4-(N-succinocarboxamide)-imidazole <=> Fumarate + 1-(5'-Phosphoribosyl)-5-amino-4-imidazolecarboxamide (R04559, EC 4.3.2.2). Catalysed by adenylosuccinate lyase: CMV30_09510.
Step 10: 1-(5'-Phosphoribosyl)-5-amino-4-imidazolecarboxamide <=> 1-(5'-Phosphoribosyl)-5-formamido-4-imidazolecarboxamide. 10-Formyltetrahydrofolate + 1-(5'-Phosphoribosyl)-5-amino-4-imidazolecarboxamide <=> Tetrahydrofolate + 1-(5'-Phosphoribosyl)-5-formamido-4-imidazolecarboxamide (R04560, EC 2.1.2.3). Catalysed by phosphoribosylaminoimidazolecarboxamide formyltransferase / IMP cyclohydrolase: purH (CMV30_01245).
Step 11: 1-(5'-Phosphoribosyl)-5-formamido-4-imidazolecarboxamide <=> IMP. IMP + H2O <=> 1-(5'-Phosphoribosyl)-5-formamido-4-imidazolecarboxamide (R01127, EC 3.5.4.10). Catalysed by phosphoribosylaminoimidazolecarboxamide formyltransferase / IMP cyclohydrolase: purH.

## Reaction sequence 6
Step 1: alpha-D-Glucose <=> alpha-D-Glucose 6-phosphate. ATP + alpha-D-Glucose <=> ADP + alpha-D-Glucose 6-phosphate (R01786, EC 2.7.1.2). Catalysed by glucokinase: CMV30_14415. Alternatively: Polyphosphate + alpha-D-Glucose <=> Polyphosphate + alpha-D-Glucose 6-phosphate (R02189, EC 2.7.1.63). Catalysed by polyphosphate glucokinase: CMV30_04315.
Step 2: alpha-D-Glucose 6-phosphate <=> D-Fructose 6-phosphate. Reaction R13199 (pgi), as in step 9 of reaction sequence 3.
Step 3: D-Fructose 6-phosphate <=> D-Fructose 1,6-bisphosphate. ATP + D-Fructose 6-phosphate <=> ADP + D-Fructose 1,6-bisphosphate (R00756, EC 2.7.1.11). Catalysed by 6-phosphofructokinase 1: CMV30_17455; ATP-dependent phosphofructokinase / diphosphate-dependent phosphofructokinase: CMV30_09520.
Step 4: D-Fructose 1,6-bisphosphate <=> Glycerone phosphate + D-Glyceraldehyde 3-phosphate (R01068, EC 4.1.2.13). Catalysed by fructose-bisphosphate aldolase, class II: CMV30_00830.
Step 5: Glycerone phosphate <=> D-Glyceraldehyde 3-phosphate. D-Glyceraldehyde 3-phosphate <=> Glycerone phosphate (R01015, EC 5.3.1.1). Catalysed by triosephosphate isomerase (TIM): CMV30_05110.
Step 6: D-Glyceraldehyde 3-phosphate <=> 3-Phospho-D-glyceroyl phosphate. D-Glyceraldehyde 3-phosphate + Orthophosphate + NAD+ <=> 3-Phospho-D-glyceroyl phosphate + NADH + H+ (R01061, EC 1.2.1.12). Catalysed by glyceraldehyde 3-phosphate dehydrogenase (phosphorylating): gap (CMV30_05120).
Step 7: 3-Phospho-D-glyceroyl phosphate <=> 3-Phospho-D-glycerate. ATP + 3-Phospho-D-glycerate <=> ADP + 3-Phospho-D-glyceroyl phosphate (R01512, EC 2.7.2.3). Catalysed by phosphoglycerate kinase: pgk (CMV30_05115).
Step 8: 3-Phospho-D-glycerate <=> 2-Phospho-D-glycerate. 2-Phospho-D-glycerate <=> 3-Phospho-D-glycerate (R01518, EC 5.4.2.12). Catalysed by 2,3-bisphosphoglycerate-independent phosphoglycerate mutase: CMV30_15450.
Step 9: 2-Phospho-D-glycerate <=> Phosphoenolpyruvate. 2-Phospho-D-glycerate <=> Phosphoenolpyruvate + H2O (R00658, EC 4.2.1.11). Catalysed by enolase 1/2/3: CMV30_17020.
Step 10: Phosphoenolpyruvate <=> Pyruvate. ATP + Pyruvate <=> ADP + Phosphoenolpyruvate (R00200, EC 2.7.1.40). Catalysed by pyruvate kinase: pyk (CMV30_10495).

## Reaction sequence 7
Step 1: L-Glutamate <=> L-Glutamyl-tRNA(Glu). tRNA(Glu) + L-Glutamate + ATP <=> L-Glutamyl-tRNA(Glu) + Diphosphate + AMP (R05578, EC 6.1.1.17, 6.1.1.24). Catalysed by glutamyl-tRNA synthetase: CMV30_00235; nondiscriminating glutamyl-tRNA synthetase: CMV30_00330.
Step 2: L-Glutamyl-tRNA(Glu) <=> (S)-4-Amino-5-oxopentanoate. L-Glutamyl-tRNA(Glu) + NADPH + H+ <=> (S)-4-Amino-5-oxopentanoate + tRNA(Glu) + NADP+ (R04109, EC 1.2.1.70). Catalysed by glutamyl-tRNA reductase: CMV30_15380.
Step 3: (S)-4-Amino-5-oxopentanoate <=> 5-Aminolevulinate. 5-Aminolevulinate <=> (S)-4-Amino-5-oxopentanoate (R02272, EC 5.4.3.8). Catalysed by glutamate-1-semialdehyde 2,1-aminomutase: CMV30_18585, hemL (CMV30_18900).
Step 4: 5-Aminolevulinate <=> Porphobilinogen. 2 5-Aminolevulinate <=> Porphobilinogen + 2 H2O (R00036, EC 4.2.1.24). Catalysed by porphobilinogen synthase: CMV30_00640.
Step 5: Porphobilinogen <=> Hydroxymethylbilane. 4 Porphobilinogen + H2O <=> Hydroxymethylbilane + 4 Ammonia (R00084, EC 2.5.1.61). Catalysed by hydroxymethylbilane synthase: CMV30_00535.
Step 6: Hydroxymethylbilane <=> Uroporphyrinogen III. Hydroxymethylbilane <=> Uroporphyrinogen III + H2O (R03165, EC 4.2.1.75). Catalysed by uroporphyrinogen III methyltransferase / synthase: cobA (CMV30_00530).
Step 7: Uroporphyrinogen III <=> Coproporphyrinogen III. Uroporphyrinogen III <=> Coproporphyrinogen III + 4 CO2 (R03197, EC 4.1.1.37). Catalysed by uroporphyrinogen decarboxylase: CMV30_14445.
Step 8: Coproporphyrinogen III <=> Protoporphyrinogen IX. Coproporphyrinogen III + Oxygen <=> Protoporphyrinogen IX + 2 CO2 + 2 H2O (R03220, EC 1.3.3.3). Catalysed by coproporphyrinogen III oxidase: CMV30_14455. Alternatively: Coproporphyrinogen III + 2 S-Adenosyl-L-methionine <=> Protoporphyrinogen IX + 2 CO2 + 2 L-Methionine + 2 5'-Deoxyadenosine (R06895, EC 1.3.98.3). Catalysed by oxygen-independent coproporphyrinogen III oxidase: hemN (CMV30_18295).
Step 9: Protoporphyrinogen IX <=> Protoporphyrin. Protoporphyrinogen IX + 3 Oxygen <=> Protoporphyrin + 3 Hydrogen peroxide (R03222, EC 1.3.3.4). Catalysed by protoporphyrinogen/coproporphyrinogen III oxidase: hemG (CMV30_14440).
Step 10: Protoporphyrin <=> Heme. Protoporphyrin + Fe2+ <=> Heme + 2 H+ (R00310, EC 4.98.1.1). Catalysed by protoporphyrin/coproporphyrin ferrochelatase: CMV30_15470.

## Reaction sequence 8 (genes listed for only part of it)
Step 1: L-Aspartate <=> 4-Phospho-L-aspartate. ATP + L-Aspartate <=> ADP + 4-Phospho-L-aspartate (R00480, EC 2.7.2.4). Catalysed by aspartate kinase: CMV30_17740.
Step 2: 4-Phospho-L-aspartate <=> L-Aspartate 4-semialdehyde. L-Aspartate 4-semialdehyde + Orthophosphate + NADP+ <=> 4-Phospho-L-aspartate + NADPH + H+ (R02291, EC 1.2.1.11). Catalysed by aspartate-semialdehyde dehydrogenase: CMV30_00555.
Step 3: L-Aspartate 4-semialdehyde <=> L-Homoserine. L-Homoserine + NAD+ <=> L-Aspartate 4-semialdehyde + NADH + H+ (R01773, EC 1.1.1.3). Catalysed by homoserine dehydrogenase: CMV30_17735. Alternatively: L-Homoserine + NADP+ <=> L-Aspartate 4-semialdehyde + NADPH + H+ (R01775, EC 1.1.1.3). Catalysed by homoserine dehydrogenase: CMV30_17735.
Step 4: L-Homoserine <=> O-Succinyl-L-homoserine. Succinyl-CoA + L-Homoserine <=> CoA + O-Succinyl-L-homoserine (R01777, EC 2.3.1.46). Catalysed by homoserine O-acetyltransferase/O-succinyltransferase: CMV30_07335.
Step 5: O-Succinyl-L-homoserine <=> L-Cystathionine. O-Succinyl-L-homoserine + L-Cysteine <=> L-Cystathionine + Succinate (R03260, EC 2.5.1.48). Catalysed by cystathionine gamma-synthase: CMV30_06355.
Step 6: From the product of step 3: L-Homoserine <=> O-Phospho-L-homoserine. ATP + L-Homoserine <=> ADP + O-Phospho-L-homoserine (R01771, EC 2.7.1.39). Catalysed by homoserine kinase: thrB (CMV30_15750).
Step 7: O-Phospho-L-homoserine <=> L-Cystathionine. Reaction R13363. No gene is listed for this step.
Step 8: L-Cystathionine <=> L-Homocysteine. L-Cystathionine + H2O <=> L-Homocysteine + Ammonia + Pyruvate (R01286, EC 4.4.1.13). Catalysed by cysteine-S-conjugate beta-lyase: CMV30_07855.
Step 9: L-Homocysteine <=> L-Methionine. 5-Methyltetrahydrofolate + L-Homocysteine <=> Tetrahydrofolate + L-Methionine (R00946, EC 2.1.1.13). Catalysed by 5-methyltetrahydrofolate--homocysteine methyltransferase: metH (CMV30_04215), CMV30_04230. Alternatively: 5-Methyltetrahydropteroyltri-L-glutamate + L-Homocysteine <=> Tetrahydropteroyltri-L-glutamate + L-Methionine (R04405, EC 2.1.1.14). Catalysed by 5-methyltetrahydropteroyltriglutamate--homocysteine methyltransferase: CMV30_04885.

## Reaction sequence 9
Step 1: L-Aspartate <=> 4-Phospho-L-aspartate. Reaction R00480 (CMV30_17740), as in step 1 of reaction sequence 8.
Step 2: 4-Phospho-L-aspartate <=> L-Aspartate 4-semialdehyde. Reaction R02291 (CMV30_00555), as in step 2 of reaction sequence 8.
Step 3: L-Aspartate 4-semialdehyde <=> (2S,4S)-4-Hydroxy-2,3,4,5-tetrahydrodipicolinate. L-Aspartate 4-semialdehyde + Pyruvate <=> (2S,4S)-4-Hydroxy-2,3,4,5-tetrahydrodipicolinate + H2O (R10147, EC 4.3.3.7). Catalysed by 4-hydroxy-tetrahydrodipicolinate synthase: CMV30_05025, CMV30_16630.

Name of this pathway: Metabolic pathways - Nibricoccus aquaticus HZ-65
KEGG pathway vbh01100
Class: Pathway map
